Escherichia coli str. K-12 substr. MG1655 (CRISPR-CARB/Rhodobacter_sphaeroides_GEMs): Transport, Extracellular
Organism: Escherichia coli str. K-12 substr. MG1655
19 reactions and 19 genes.

1. Acetaldehyde reversible transport
   Acetaldehyde [extracellular space] <-> Acetaldehyde [cytosol]
   Genes: none (spontaneous)
   MetaNetX MNXR95212

2. Acetate reversible transport via proton symport
   Acetate [extracellular space] + H+ [extracellular space] <-> Acetate [cytosol] + H+ [cytosol]
   MetaNetX MNXR95429

3. 2 oxoglutarate reversible transport via symport
   2-Oxoglutarate [extracellular space] + H+ [extracellular space] <-> 2-Oxoglutarate [cytosol] + H+ [cytosol]
   Genes: kgtP
   Rhea 29011, 29012; MetaNetX MNXR95661

4. CO2 transporter via diffusion
   CO2 [extracellular space] <-> CO2 [cytosol]
   Genes: none (spontaneous)
   MetaNetX MNXR96810

5. D lactate transport via proton symport
   H+ [extracellular space] + D-Lactate [extracellular space] <-> H+ [cytosol] + D-Lactate [cytosol]
   Genes: glcA or lldP
   MetaNetX MNXR97838

6. Ethanol reversible transport via proton symport
   Ethanol [extracellular space] + H+ [extracellular space] <-> Ethanol [cytosol] + H+ [cytosol]
   MetaNetX MNXR97981

7. Fructose transport via PEP:Pyr PTS (f6p generating)
   D-Fructose [extracellular space] + Phosphoenolpyruvate [cytosol] -> D-Fructose 6-phosphate [cytosol] + Pyruvate [cytosol]
   Genes: ptsH and manY and manX and manZ and ptsI
   MetaNetX MNXR99662

8. Pyruvate transport in via proton symport
   H+ [extracellular space] + Pyruvate [extracellular space] <-> H+ [cytosol] + Pyruvate [cytosol]
   MetaNetX MNXR103385

9. Fumarate transport via proton symport (2 H)
   Fumarate [extracellular space] + 2 H+ [extracellular space] -> Fumarate [cytosol] + 2 H+ [cytosol]
   Genes: dctA
   Rhea 29331, 29332; MetaNetX MNXR99711

10. D-glucose transport via PEP:Pyr PTS
   D-Glucose [extracellular space] + Phosphoenolpyruvate [cytosol] -> D-Glucose 6-phosphate [cytosol] + Pyruvate [cytosol]
   Genes: (ptsH and manY and manX and manZ and ptsI) or (ptsH and crr and ptsG and ptsI) or (ptsH and crr and malX and ptsI)
   MetaNetX MNXR100237

11. L-glutamine transport via ABC system, EC 3.6.3.21
   ATP [cytosol] + L-Glutamine [extracellular space] + H2O [cytosol] -> ADP [cytosol] + L-Glutamine [cytosol] + H+ [cytosol] + Phosphate [cytosol]
   Genes: glnP and glnH and glnQ
   Rhea 29895, 29896; MetaNetX MNXR100258

12. L glutamate transport via proton symport  reversible
   L-Glutamate [extracellular space] + H+ [extracellular space] <-> L-Glutamate [cytosol] + H+ [cytosol]
   Genes: gltP
   MetaNetX MNXR100300

13. H2O transport via diffusion
   H2O [extracellular space] <-> H2O [cytosol]
   Genes: aqpZ (can also be spontaneous)
   Rhea 29667, 29668; MetaNetX MNXR98641

14. Malate transport via proton symport (2 H)
   2 H+ [extracellular space] + L-Malate [extracellular space] -> 2 H+ [cytosol] + L-Malate [cytosol]
   Genes: dctA
   Rhea 29339, 29340; MetaNetX MNXR101370

15. O2 transport  diffusion
   O2 [extracellular space] <-> O2 [cytosol]
   Genes: none (spontaneous)
   MetaNetX MNXR102090

16. Formate transport in via proton symport
   Formate [extracellular space] + H+ [extracellular space] -> Formate [cytosol] + H+ [cytosol]
   Genes: focA or focB
   MetaNetX MNXR99621

17. Formate transport via diffusion
   Formate [cytosol] -> Formate [extracellular space]
   Genes: focA or focB
   Rhea 29679, 29680; MetaNetX MNXR99620

18. Succinate transport via proton symport (2 H)
   2 H+ [extracellular space] + Succinate [extracellular space] -> 2 H+ [cytosol] + Succinate [cytosol]
   Genes: dctA
   Rhea 29303, 29304; MetaNetX MNXR104620

19. Succinate transport out via proton antiport
   H+ [extracellular space] + Succinate [cytosol] -> H+ [cytosol] + Succinate [extracellular space]
   MetaNetX MNXR104623